Cardiolipin Biosynthesis CL(a-13:0/i-14:0/i-15:0/i-14:0) (SMP0046068, PW046974)

Organism: Homo sapiens
Category: Disease

Summary
Cardiolipin (CL) is an important component of the inner mitochondrial membrane where it constitutes about 20% of the total lipid composition. It is essential for the optimal function of numerous enzymes that are involved in mitochondrial energy metabolism. (Wikipedia) Cardiolipin biosynthesis occurs mainly in the mitochondria, but there also exists an alternative synthesis route for CDP-diacylglycerol that takes place in the endoplasmic reticulum. This second route may supplement this pathway. All membrane-localized enzymes are coloured dark green in the image. First, dihydroxyacetone phosphate (or glycerone phosphate) from glycolysis is used by the cytosolic enzyme glycerol-3-phosphate dehydrogenase [NAD(+)] to synthesize sn-glycerol 3-phosphate. Second, the mitochondrial outer membrane enzyme glycerol-3-phosphate acyltransferase esterifies an acyl-group to the sn-1 position of sn-glycerol 3-phosphate to form 1-acyl-sn-glycerol 3-phosphate (lysophosphatidic acid or LPA). Third, the enzyme 1-acyl-sn-glycerol-3-phosphate acyltransferase converts LPA into phosphatidic acid (PA or 1,2-diacyl-sn-glycerol 3-phosphate) by esterifying an acyl-group to the sn-2 position of the glycerol backbone. PA is then transferred to the inner mitochondrial membrane to continue cardiolipin synthesis. Fourth, magnesium-dependent phosphatidate cytidylyltransferase catalyzes the conversion of PA into CDP-diacylglycerol. Fifth, CDP-diacylglycerol--glycerol-3-phosphate 3-phosphatidyltransferase synthesizes phosphatidylglycerophosphate (PGP). Sixth, phosphatidylglycerophosphatase and protein-tyrosine phosphatase dephosphorylates PGP to form phosphatidylglycerol (PG). Last, cardiolipin synthase catalyzes the synthesis of cardiolipin by transferring a phosphatidyl group from a second CDP-diacylglycerol to PG. It requires a divalent metal cation cofactor. Newly synthesized cardiolipins undergo remodeling, a process carried out by the enzyme tafazzin. A mutated tafazzin gene disrupts this post-synthetic remodeling and causes Barth syndrome (BTHS), an X-linked human disease (PMID: 16973164). BTHS patients seem to lack acyl specificity and consequently, many potential cardiolipin species can exist (PMID: 16226238).

Proteins
Phosphatidate cytidylyltransferase 2 (CDS2, O95674); Cardiolipin synthase (CRLS1, Q9UJA2); CDP-diacylglycerol--glycerol-3-phosphate 3-phosphatidyltransferase, mitochondrial (PGS1, Q32NB8); Glycerol-3-phosphate acyltransferase 1, mitochondrial (GPAM, Q9HCL2); Glycerol-3-phosphate dehydrogenase [NAD(+)], cytoplasmic (GPD1, P21695); Phosphatidylglycerophosphatase and protein-tyrosine phosphatase 1 (PTPMT1, Q8WUK0); 1-acyl-sn-glycerol-3-phosphate acyltransferase epsilon (AGPAT5, Q9NUQ2)

Metabolites
Anteisotridecanoyl-CoA; CDP-DG(a-13:0/i-14:0); CDP-DG(i-15:0/i-14:0); CL(a-13:0/i-14:0/i-15:0/i-14:0); Coenzyme A; Cytidine monophosphate; Cytidine triphosphate; Dihydroxyacetone phosphate; Glycerol 3-phosphate; Hydrogen Ion; Isotetradecanoyl-CoA; LPA(a-13:0/0:0); NAD; NADH; PA(a-13:0/i-14:0); PG(a-13:0/i-14:0); PGP(a-13:0/i-14:0); Phosphate; Pyrophosphate; Water

Steps
1. NADH + Dihydroxyacetone phosphate + Hydrogen Ion => NAD + Glycerol 3-phosphate; catalyst: Glycerol-3-phosphate dehydrogenase [NAD(+)], cytoplasmic (GPD1)
2. Anteisotridecanoyl-CoA + Glycerol 3-phosphate => Coenzyme A + LPA(a-13:0/0:0); catalyst: Glycerol-3-phosphate acyltransferase 1, mitochondrial (GPAM)
3. LPA(a-13:0/0:0) + Isotetradecanoyl-CoA => Coenzyme A + PA(a-13:0/i-14:0); catalyst: 1-acyl-sn-glycerol-3-phosphate acyltransferase epsilon (AGPAT5)
4. Cytidine triphosphate + PA(a-13:0/i-14:0) => CDP-DG(a-13:0/i-14:0) + Pyrophosphate; catalyst: Phosphatidate cytidylyltransferase 2 (CDS2); EC 2.7.7.41
5. CDP-DG(a-13:0/i-14:0) + Glycerol 3-phosphate => Cytidine monophosphate + PGP(a-13:0/i-14:0); catalyst: CDP-diacylglycerol--glycerol-3-phosphate 3-phosphatidyltransferase, mitochondrial (PGS1); EC 2.7.8.5
6. Water + PGP(a-13:0/i-14:0) => PG(a-13:0/i-14:0) + Phosphate; catalyst: Phosphatidylglycerophosphatase and protein-tyrosine phosphatase 1 (PTPMT1)
7. CDP-DG(i-15:0/i-14:0) + PG(a-13:0/i-14:0) => Cytidine monophosphate + CL(a-13:0/i-14:0/i-15:0/i-14:0); catalyst: Cardiolipin synthase (CRLS1)

Linked pathways
Glycolysis via Dihydroxyacetone phosphate

References
PMID 16678169, PMID 21173190, PMID 22409430, PMID 18238778, PMID 16460752, PMID 24549054, PMID 7772607, PMID 14702039, PMID 17974005